Elusimicrobium_minutum_Pei191_SEED_model (yw595/SEED): TCA Cycle
Organism: Elusimicrobium minutum Pei191
7 reactions and 10 genes.

1. citrate hydro-lyase, EC 4.2.1.3
   Citrate <=> Isocitrate  (cytosol)
   Genes: peg.412 and peg.413

2. isocitrate hydro-lyase, EC 4.2.1.3
   Isocitrate <=> H2O + cis-Aconitate  (cytosol)
   Genes: peg.412 and peg.413

3. citrate hydro-lyase, EC 4.2.1.3
   Citrate <=> H2O + cis-Aconitate  (cytosol)
   Genes: peg.412 and peg.413

4. Isocitrate:NAD+ oxidoreductase (decarboxylating), EC 1.1.1.41
   NAD + Isocitrate => NADH + CO2 + 2-Oxoglutarate  (cytosol)
   Genes: peg.414

5. 2-oxoglutarate synthase (rev), EC 1.2.7.3
   CO2 + H+ + Succinyl-CoA + Reducedferredoxin <=> CoA + 2-Oxoglutarate + Oxidizedferredoxin  (cytosol)
   Genes: peg.1533 and peg.1534 and peg.1535 and peg.1536

6. (S)-Malate hydro-lyase, EC 4.2.1.2
   L-Malate <=> H2O + Fumarate  (cytosol)
   Genes: peg.303 and peg.304

7. Dihydrolipoamide:NAD+ oxidoreductase, EC 1.8.1.4
   NAD + Dihydrolipoamide <=> NADH + H+ + Lipoamide  (cytosol)
   Genes: peg.1422